SRR9275076.asm1 (Gibbons-Lab/2021_microbiome_course_data): Transport, Outer Membrane
Organism: an organism or community that the file does not name
16 reactions.
The model file names no subsystems; reactions are grouped by the subsystem or pathway that their identifiers have in BiGG, VMH, KEGG or MetaCyc, so a group may be only a fragment of its pathway.

1. 1,4-alpha-D-glucan transport via diffusion (extracellular to periplasm) irreversible (14GLUCANtexi), EC 2.4.1.161
   1,4-alpha-D-glucan [extracellular space] => 1,4-alpha-D-glucan [periplasm]

2. 2 5 diketo D gluconate transport via diffusion  extracellular to periplasm (25DKGLCNtex)
   2,5-diketo-D-gluconate [extracellular space] <=> 2,5-diketo-D-gluconate [periplasm]

3. Protocatechuate outher membrane transport (3_4DHBZt2)
   3,4-Dihydroxybenzoate [extracellular space] <=> 3,4-Dihydroxybenzoate [periplasm]

4. 4-Hydroxybenzoate transport (extracellular) (4HBZtex)
   4-Hydroxybenzoate [extracellular space] <=> 4-Hydroxybenzoate [periplasm]

5. L Carnosine transport via diffusion  extracellular to periplasm (CARNtex)
   L-Carnosine [extracellular space] <=> L-Carnosine [periplasm]

6. Co transport via diffusion (extracellular to periplasm) (COt_1)
   Carbon monoxide [extracellular space] <=> Carbon monoxide [periplasm]
   Genes: none (spontaneous)

7. Creatine transport via diffusion  extracellular to periplasm (CREATtex)
   Creatine cytosol [extracellular space] <=> Creatine cytosol [periplasm]

8. Ferric-dicitrate transport via ton system (extracellular) (FE3DCITtonex)
   Fe(III)dicitrate [extracellular space] + H+ [periplasm] => Fe(III)dicitrate [periplasm] + H+ [cytosol]

9. Fe-enterobactin transport via ton system (extracellular) (FEENTERtonex)
   Fe-enterobactin [extracellular space] + H+ [periplasm] => Fe-enterobactin [periplasm] + H+ [cytosol]

10. Glutarate transport via diffusion  extracellular to periplasm (GLUTARtex)
   Glutarate [extracellular space] <=> Glutarate [periplasm]

11. MaltoseMaltotriose transport via diffusion (extracellular to periplasm) irreversible (MALTtexi)
   Maltose [extracellular space] => Maltose [periplasm]

12. R 3 Hydroxy acid transport diffusion C101  extracellular to periplasm (RHA101tex)
   3 Hydroxy 4Z decenic acid [periplasm] <=> 3 Hydroxy 4Z decenic acid [extracellular space]

13. R 3 Hydroxy acid transport diffusion C80  extracellular to periplasm (RHA80tex)
   3 hydroxyoctanoic acid [periplasm] <=> 3 hydroxyoctanoic acid [extracellular space]

14. Salmochelin S4 Fe III transport via ton system extracellular (SALCHS4FEtonex)
   H+ [periplasm] + Salmochelin-S4-Fe-III [extracellular space] => H+ [cytosol] + Salmochelin-S4-Fe-III [periplasm]

15. Trinitrotoluene transport via diffusion  extracellular to periplasm  irreversible (TNTtex)
   2 4 6 Trinitrotoluene [extracellular space] => 2 4 6 Trinitrotoluene [periplasm]

16. Uridine transport via diffusion (extracellular to periplasm) (URItex)
   Uridine [extracellular space] <=> Uridine [periplasm]